One subsystem of Result_A_niger_iMA871 (ankueken/SCC), a genome-scale metabolic model of an organism or community that the file does not name: 6 reactions and 9 genes.

1. 1-pyrroline-5-carboxylate dehydrogenase
   L-Glutamate + NADH => 2 H2O + NAD(+) + L-Glutamate 5-semialdehyde
   Genes: (g52149 or g181275) or g208879

2. Non enzymatic reaction
   L-Glutamate 5-semialdehyde <=> H2O + (S)-1-Pyrroline-5-carboxylate

3. Pyrroline-5-carboxylate reductase
   NADPH + (S)-1-Pyrroline-5-carboxylate <=> L-Proline + NADP(+)
   Genes: (g136532 or g36398) or g57044

4. Non enzymatic reaction
   L-Glutamate 5-semialdehyde <=> (S)-1-Pyrroline-5-carboxylate

5. Gamma-glutamyl kinase, glutamate kinase
   L-Glutamate + ATP => alpha-D-Glutamyl phosphate + ADP
   Genes: g124391

6. Proline dehydrogenase
   NAD(+) + L-Proline => (S)-1-Pyrroline-5-carboxylate + NADH
   Genes: g132598 or g179947

Subsystem: Proline biosynthesis